Cardiolipin Biosynthesis CL(16:1(9Z)/20:1(11Z)/20:4(8Z,11Z,14Z,17Z)/22:1(13Z)) (SMP0099019, PW100042)

Organism: Drosophila melanogaster
Category: Metabolite Pathway / Metabolic

Summary
Cardiolipin (CL) is an important component of the inner mitochondrial membrane where it constitutes about 20% of the total lipid composition. It is essential for the optimal function of numerous enzymes that are involved in mitochondrial energy metabolism (Wikipedia). Cardiolipin biosynthesis occurs mainly in the mitochondria, but there also exists an alternative synthesis route for CDP-diacylglycerol that takes place in the endoplasmic reticulum. This second route may supplement this pathway. All membrane-localized enzymes are coloured dark green in the image. First, dihydroxyacetone phosphate (or glycerone phosphate) from glycolysis is used by the cytosolic enzyme glycerol-3-phosphate dehydrogenase [NAD(+)] to synthesize sn-glycerol 3-phosphate. Second, the mitochondrial outer membrane enzyme glycerol-3-phosphate acyltransferase esterifies an acyl-group to the sn-1 position of sn-glycerol 3-phosphate to form 1-acyl-sn-glycerol 3-phosphate (lysophosphatidic acid or LPA). Third, the enzyme 1-acyl-sn-glycerol-3-phosphate acyltransferase converts LPA into phosphatidic acid (PA or 1,2-diacyl-sn-glycerol 3-phosphate) by esterifying an acyl-group to the sn-2 position of the glycerol backbone. PA is then transferred to the inner mitochondrial membrane to continue cardiolipin synthesis. Fourth, magnesium-dependent phosphatidate cytidylyltransferase catalyzes the conversion of PA into CDP-diacylglycerol. Fifth, CDP-diacylglycerol--glycerol-3-phosphate 3-phosphatidyltransferase synthesizes phosphatidylglycerophosphate (PGP). Sixth, phosphatidylglycerophosphatase and protein-tyrosine phosphatase dephosphorylates PGP to form phosphatidylglycerol (PG). Last, cardiolipin synthase catalyzes the synthesis of cardiolipin by transferring a phosphatidyl group from a second CDP-diacylglycerol to PG. It requires a divalent metal cation cofactor.

Steps
1. NADH + Dihydroxyacetone phosphate + Hydrogen Ion => NAD + Glycerol 3-phosphate; catalyst: Glycerol-3-phosphate dehydrogenase [NAD(+)], cytoplasmic (Gpdh)
2. Palmitoleyl-CoA + Glycerol 3-phosphate => Coenzyme A + LPA(16:1(9Z)/0:0); catalyst: BcDNA.GH07066 (mino)
3. Gondoyl-CoA + LPA(16:1(9Z)/0:0) => Coenzyme A + PA(16:1(9Z)/20:1(11Z)); catalyst: 1-acyl-sn-glycerol-3-phosphate acyltransferase (Agpat1)
4. Transport: PA(16:1(9Z)/20:1(11Z)) [Mitochondrial Outer Membrane] => PA(16:1(9Z)/20:1(11Z)) [Mitochondrial Inner Membrane]
5. PA(16:1(9Z)/20:1(11Z)) + Cytidine triphosphate => CDP-DG(16:1(9Z)/20:1(11Z)) + Pyrophosphate; catalyst: Phosphatidate cytidylyltransferase (CdsA-RA); EC 2.7.7.41
6. CDP-DG(16:1(9Z)/20:1(11Z)) + Glycerol 3-phosphate => Cytidine monophosphate + PGP(16:1(9Z)/20:1(11Z)); catalyst: CDP-diacylglycerol--glycerol-3-phosphate 3-phosphatidyltransferase (PL D); EC 2.7.8.5
7. Water + PGP(16:1(9Z)/20:1(11Z)) => PG(16:1(9Z)/20:1(11Z)) + Phosphate; catalyst: Phosphatidylglycerophosphatase and protein-tyrosine phosphatase 1 (PTPMT1)
8. CDP-DG(20:4(8Z,11Z,14Z,17Z)/22:1(13Z)) + PG(16:1(9Z)/20:1(11Z)) => Cytidine monophosphate + CL(16:1(9Z)/20:1(11Z)/20:4(8Z,11Z,14Z,17Z)/22:1(13Z)); catalyst: Probable cardiolipin synthase (CMP-forming) (CLS)

Linked pathways
Glycolysis via Dihydroxyacetone phosphate

Proteins
Phosphatidate cytidylyltransferase (CdsA-RA, B6IDT4); BcDNA.GH07066 (mino, Q9Y137); 1-acyl-sn-glycerol-3-phosphate acyltransferase (Agpat1, Q9VYJ4); Glycerol-3-phosphate dehydrogenase [NAD(+)], cytoplasmic (Gpdh, Q9VML0); CDP-diacylglycerol--glycerol-3-phosphate 3-phosphatidyltransferase (PL D, Q9VE36); Phosphatidylglycerophosphatase and protein-tyrosine phosphatase 1 (PTPMT1, Q9VCI6); Probable cardiolipin synthase (CMP-forming) (CLS, Q9VBN4)

Metabolites
CDP-DG(16:1(9Z)/20:1(11Z)); CDP-DG(20:4(8Z,11Z,14Z,17Z)/22:1(13Z)); CL(16:1(9Z)/20:1(11Z)/20:4(8Z,11Z,14Z,17Z)/22:1(13Z)); Coenzyme A; Cytidine monophosphate; Cytidine triphosphate; Dihydroxyacetone phosphate; Glycerol 3-phosphate; Gondoyl-CoA; Hydrogen Ion; LPA(16:1(9Z)/0:0); NAD; NADH; PA(16:1(9Z)/20:1(11Z)); PG(16:1(9Z)/20:1(11Z)); PGP(16:1(9Z)/20:1(11Z)); Palmitoleyl-CoA; Phosphate; Pyrophosphate; Water

References
PMID 21676256, PMID 22409430, PMID 21985965, PMID 10731132, PMID 12537568, PMID 12537572